One subsystem of 143387.63 (emmamglass/ProbioticsAndWomensHealth), a genome-scale metabolic model of Fusobacterium necrophorum subsp. funduliforme: 10 reactions and 4 genes.
The model file names no subsystems; reactions are grouped by the subsystem or pathway that their identifiers have in BiGG, VMH, KEGG or MetaCyc, so a group may be only a fragment of its pathway.
The model names genes by KEGG entries, such as cfn:CFAL_09165. These are probably homologs, not this organism's own genes.

1. Propionyl-Coa Carboxylase, EC 6.4.1.3
   ATP + Propionyl-CoA + H2CO3 -> D-methylmalonyl-CoA + ADP + Phosphate + H+  (cytosol)
   Genes: cfn:CFAL_09165

2. Methylmalonyl-Coa Epimerase, EC 5.1.99.1
   L-methylmalonyl-CoA <-> D-methylmalonyl-CoA  (cytosol)
   Genes: fnf:BSQ88_08515

3. (S)-3-Hydroxyisobutyryl-CoA hydro-lyase, EC 4.2.1.17
   Methacrylyl-CoA + H2O <-> (S)-3-Hydroxyisobutyryl-CoA  (cytosol)
   Genes: psyg:AK825_07035

4. Enoyl-Coa Hydratase, 3-Hydroxyisovaleryl-Coa Forming, EC 4.2.1.17
   Dimethylacryloyl-CoA + H2O <-> 3-Hydroxyisovaleryl-CoA  (cytosol)
   Genes: psyg:AK825_07035

5. Unsaturated Acyl-Coa Hydratase, EC 4.2.1.17
   2-methyl-3-hydroxy-butyryl-CoA <-> Tiglyl-CoA + H2O  (cytosol)
   Genes: psyg:AK825_07035

6. L-Isoleucine:2-oxoglutarate aminotransferase, EC 2.6.1.42
   2-Oxoglutarate + L-Isoleucine <-> L-Glutamate + 3MOP  (cytosol)

7. 3-methyl-2-oxobutanoate dehydrogenase, 3-Methyl-2-oxopentanoate transforming, EC 1.2.4.4
   3MOP + TPP + H+ <-> 2-Methyl-1-hydroxybutyl-TPP + CO2  (cytosol)
   Genes: sta:STHERM_c19760

8. 3-methyl-2-oxobutanoate dehydrogenase, 4-Methyl-2-oxopentanoate transforming, EC 1.2.4.4
   4MOP + TPP + H+ <-> 3-Methyl-1-hydroxybutyl-TPP + CO2  (cytosol)
   Genes: sta:STHERM_c19760

9. 3-methyl-2-oxobutanoate dehydrogenase, 2-Methyl-1-hydroxypropyl-ThPP transforming, EC 1.2.4.4
   2-Methyl-1-hydroxypropyl-TPP + Lipoamide <-> TPP + S-(2-Methylpropionyl)-dihydrolipoamide  (cytosol)
   Genes: sta:STHERM_c19760

10. 3-methyl-2-oxobutanoate dehydrogenase, EC 1.2.4.4
   TPP + H+ + 3-Methyl-2-oxobutanoate <-> CO2 + 2-Methyl-1-hydroxypropyl-TPP  (cytosol)
   Genes: sta:STHERM_c19760

Genes: sta:STHERM_c19760, cfn:CFAL_09165, psyg:AK825_07035, fnf:BSQ88_08515

Subsystem: Valine, leucine and isoleucine degradation